Glycerophospholipid metabolism in an organism or community that the file does not name (part 2 of 2)
Subsystem of MYb121 (Mvgnu/glyclact), a genome-scale metabolic model of an organism or community that the file does not name. It holds 159 reactions and 31 genes.
The model file names no subsystems; reactions are grouped by the subsystem or pathway that their identifiers have in BiGG, VMH, KEGG or MetaCyc, so a group may be only a fragment of its pathway.

- 2-Acyl-sn-glycero-3-phosphoglycerol (n-C16:1) + H2O -> Glycerophosphoglycerol + H+ + Hexadecenoate (n-C16:1) in the cytosol. Lysophospholipase L2 (2-acylglycerophosphoglycerol, n-C16:1), encoded by IDEJOOOH_04413. MetaNetX MNXR101194.
- H2O + Phosphatidylglycerophosphate (didodecanoyl, n-C12:0) -> Phosphatidylglycerol (didodecanoyl, n-C12:0) + Phosphate in the periplasm. Phosphatidylglycerol phosphate phosphatase (periplasm, n-C14:0) (EC 3.1.3.27), encoded by IDEJOOOH_01346 or IDEJOOOH_01571. MetaNetX MNXR102560.
- 2 Phosphatidylglycerol (didodecanoyl, n-C12:0) <-> Cardiolipin (tetradodecanoyl, n-C12:0) + Glycerol in the periplasm. Cardiolipin synthase (periplasmic, n-C12:0), encoded by IDEJOOOH_00677 or IDEJOOOH_00959 or IDEJOOOH_01599. MetaNetX MNXR96781.
- Cardiolipin (tetradodecanoyl, n-C12:0) + H2O -> H+ + 1,2-didodecanoyl-sn-glycerol 3-phosphate + Phosphatidylglycerol (didodecanoyl, n-C12:0) in the periplasm. Cardiolipin hydrolase (periplasm, n-C12:0), no gene assigned. MetaNetX MNXR96774.
- H2O + 1,2-didodecanoyl-sn-glycerol 3-phosphate -> 2-dodecanoyl-sn-glycerol 3-phosphate + Dodecanoate (n-C12:0) in the periplasm. Phospholipase A1 (phosphatidate, n-C12:0) (periplasm) (EC 3.1.1.32), encoded by IDEJOOOH_04416. MetaNetX MNXR102967.
- H2O + 1,2-didodecanoyl-sn-glycerol 3-phosphate -> 1-dodecanoyl-sn-glycerol 3-phosphate + Dodecanoate (n-C12:0) + H+ in the periplasm. Phospholipase A2 (phosphatidate, n-C12:0) (periplasm) (EC 3.1.1.4), encoded by IDEJOOOH_04416. MetaNetX MNXR102989.
- 1-dodecanoyl-sn-glycerol 3-phosphate + H2O -> Dodecanoate (n-C12:0) + Glycerol 3-phosphate + H+ in the periplasm. Lysophospholipase L1 (2-acylglycerophosphotidate, n-C12:0) (periplasm) (EC 3.1.1.5), encoded by IDEJOOOH_01255. MetaNetX MNXR101141.
- H2O + Phosphatidylglycerol (didodecanoyl, n-C12:0) -> 2-Acyl-sn-glycero-3-phosphoglycerol (n-C12:0) + Dodecanoate (n-C12:0) + H+ in the periplasm. Phospholipase A1 (phosphatidylglycerol, n-C12:0) (periplasm), encoded by IDEJOOOH_04416. MetaNetX MNXR102981.
- H2O + Phosphatidylglycerol (didodecanoyl, n-C12:0) -> 1-Acyl-sn-glycero-3-phosphoglycerol (n-C12:0) + Dodecanoate (n-C12:0) + H+ in the periplasm. Phospholipase A2 (phosphatidylglycerol, n-C12:0) (periplasm), encoded by IDEJOOOH_04416. MetaNetX MNXR103003.
- 1-Acyl-sn-glycero-3-phosphoglycerol (n-C12:0) + H2O -> Dodecanoate (n-C12:0) + Glycerophosphoglycerol + H+ in the periplasm. Lysophospholipase L1 (2-acylglycerophosphoglycerol, n-C12:0) (periplasm), encoded by IDEJOOOH_01255. MetaNetX MNXR101155.
- 2 Phosphatidylglycerol (ditetradecanoyl, n-C14:0) <-> Cardiolipin (tetratetradecanoyl, n-C14:0) + Glycerol in the periplasm. Cardiolipin synthase (periplasmic, n-C14:0), encoded by IDEJOOOH_00677 or IDEJOOOH_00959 or IDEJOOOH_01599. MetaNetX MNXR96782.
- Cardiolipin (tetratetradecanoyl, n-C14:0) + H2O -> H+ + 1,2-ditetradecanoyl-sn-glycerol 3-phosphate + Phosphatidylglycerol (ditetradecanoyl, n-C14:0) in the periplasm. Cardiolipin hydrolase (periplasm, n-C14:0), no gene assigned. MetaNetX MNXR96775.
- H2O + 1,2-ditetradecanoyl-sn-glycerol 3-phosphate -> 1,2-Diacyl-sn-glycerol (ditetradecanoyl, n-C14:0) + Phosphate in the periplasm. Phosphatidate phosphatase (periplasmic, n-C14:0), encoded by IDEJOOOH_01571. MetaNetX MNXR102348.
- H2O + Phosphatidylglycerol (ditetradecanoyl, n-C14:0) -> 2-Acyl-sn-glycero-3-phosphoglycerol (n-C14:0) + H+ + Tetradecanoate (n-C14:0) in the periplasm. Phospholipase A1 (phosphatidylglycerol, n-C14:0) (periplasm), encoded by IDEJOOOH_04416. MetaNetX MNXR102982.
- 2 Phosphatidylglycerol (ditetradec-7-enoyl, n-C14:1) <-> Cardiolipin (tetratetradec-7-enoyl, n-C14:1) + Glycerol in the periplasm. Cardiolipin synthase (periplasmic, n-C14:1), encoded by IDEJOOOH_00677 or IDEJOOOH_00959 or IDEJOOOH_01599. MetaNetX MNXR96783.
- Cardiolipin (tetratetradec-7-enoyl, n-C14:1) + H2O -> H+ + 1,2-ditetradec-7-enoyl-sn-glycerol 3-phosphate + Phosphatidylglycerol (ditetradec-7-enoyl, n-C14:1) in the periplasm. Cardiolipin hydrolase (periplasm, n-C14:1), no gene assigned. MetaNetX MNXR96776.
- H2O + 1,2-ditetradec-7-enoyl-sn-glycerol 3-phosphate -> 2-tetradec-7-enoyl-sn-glycerol 3-phosphate + Tetradecenoate (n-C14:1) in the periplasm. Phospholipase A1 (phosphatidate, n-C14:1) (periplasm) (EC 3.1.1.32), encoded by IDEJOOOH_04416. MetaNetX MNXR102969.
- H2O + 1,2-ditetradec-7-enoyl-sn-glycerol 3-phosphate -> 1-tetradec-7-enoyl-sn-glycerol 3-phosphate + H+ + Tetradecenoate (n-C14:1) in the periplasm. Phospholipase A2 (phosphatidate, n-C14:1) (periplasm) (EC 3.1.1.4), encoded by IDEJOOOH_04416. MetaNetX MNXR102991.
- 1-tetradec-7-enoyl-sn-glycerol 3-phosphate + H2O -> Glycerol 3-phosphate + H+ + Tetradecenoate (n-C14:1) in the periplasm. Lysophospholipase L1 (2-acylglycerophosphotidate, n-C14:1) (periplasm) (EC 3.1.1.5), encoded by IDEJOOOH_01255. MetaNetX MNXR101143.
- H2O + Phosphatidylglycerol (ditetradec-7-enoyl, n-C14:1) -> 2-Acyl-sn-glycero-3-phosphoglycerol (n-C14:1) + H+ + Tetradecenoate (n-C14:1) in the periplasm. Phospholipase A1 (phosphatidylglycerol, n-C14:1) (periplasm), encoded by IDEJOOOH_04416. MetaNetX MNXR102983.
- H2O + Phosphatidylglycerol (ditetradec-7-enoyl, n-C14:1) -> 1-Acyl-sn-glycero-3-phosphoglycerol (n-C14:1) + H+ + Tetradecenoate (n-C14:1) in the periplasm. Phospholipase A2 (phosphatidylglycerol, n-C14:1) (periplasm), encoded by IDEJOOOH_04416. MetaNetX MNXR103005.
- 1-Acyl-sn-glycero-3-phosphoglycerol (n-C14:1) + H2O -> Glycerophosphoglycerol + H+ + Tetradecenoate (n-C14:1) in the periplasm. Lysophospholipase L1 (2-acylglycerophosphoglycerol, n-C14:1) (periplasm), encoded by IDEJOOOH_01255. MetaNetX MNXR101157.
- 2 Phosphatidylglycerol (dihexadecanoyl, n-C16:0) <-> Cardiolipin (tetrahexadecanoyl, n-C16:0) + Glycerol in the periplasm. Cardiolipin synthase (periplasmic, n-C16:0), encoded by IDEJOOOH_00677 or IDEJOOOH_00959 or IDEJOOOH_01599. MetaNetX MNXR96784.
- Cardiolipin (tetrahexadecanoyl, n-C16:0) + H2O -> H+ + 1,2-dihexadecanoyl-sn-glycerol 3-phosphate + Phosphatidylglycerol (dihexadecanoyl, n-C16:0) in the periplasm. Cardiolipin hydrolase (periplasm, n-C16:0), no gene assigned. MetaNetX MNXR96777.
- H2O + 1,2-dihexadecanoyl-sn-glycerol 3-phosphate -> 1,2-Diacyl-sn-glycerol (dihexadecanoyl, n-C16:0) + Phosphate in the periplasm. Phosphatidate phosphatase (periplasmic, n-C16:0) (EC 3.1.3.4), encoded by IDEJOOOH_01571. MetaNetX MNXR102350.
- H2O + Phosphatidylglycerol (dihexadecanoyl, n-C16:0) -> 2-Acyl-sn-glycero-3-phosphoglycerol (n-C16:0) + H+ + Hexadecanoate (n-C16:0) in the periplasm. Phospholipase A1 (phosphatidylglycerol, n-C16:0) (periplasm), encoded by IDEJOOOH_04416. MetaNetX MNXR102984.
- 2 Phosphatidylglycerol (dihexadec-9-enoyl, n-C16:1) <-> Cardiolipin (tetrahexadec-9-enoyl, n-C16:1) + Glycerol in the periplasm. Cardiolipin synthase (periplasmic, n-C16:1), encoded by IDEJOOOH_00677 or IDEJOOOH_00959 or IDEJOOOH_01599. MetaNetX MNXR96786.
- Cardiolipin (tetrahexadec-9-enoyl, n-C16:1) + H2O -> H+ + 1,2-dihexadec-9-enoyl-sn-glycerol 3-phosphate + Phosphatidylglycerol (dihexadec-9-enoyl, n-C16:1) in the periplasm. Cardiolipin hydrolase (periplasm, n-C16:1), no gene assigned. MetaNetX MNXR96778.
- H2O + 1,2-dihexadec-9-enoyl-sn-glycerol 3-phosphate -> 2-hexadec-9-enoyl-sn-glycerol 3-phosphate + Hexadecenoate (n-C16:1) in the periplasm. Phospholipase A1 (phosphatidate, n-C16:1) (periplasm), encoded by IDEJOOOH_04416. MetaNetX MNXR102971.
- H2O + 1,2-dihexadec-9-enoyl-sn-glycerol 3-phosphate -> 1-hexadec-9-enoyl-sn-glycerol 3-phosphate + H+ + Hexadecenoate (n-C16:1) in the periplasm. Phospholipase A2 (phosphatidate, n-C16:1) (periplasm), encoded by IDEJOOOH_04416. MetaNetX MNXR102993.
- 1-hexadec-9-enoyl-sn-glycerol 3-phosphate + H2O -> Glycerol 3-phosphate + H+ + Hexadecenoate (n-C16:1) in the periplasm. Lysophospholipase L1 (2-acylglycerophosphotidate, n-C16:1) (periplasm), encoded by IDEJOOOH_01255. MetaNetX MNXR101145.
- H2O + Phosphatidylglycerol (dihexadec-9-enoyl, n-C16:1) -> 2-Acyl-sn-glycero-3-phosphoglycerol (n-C16:1) + H+ + Hexadecenoate (n-C16:1) in the periplasm. Phospholipase A1 (phosphatidylglycerol, n-C16:1) (periplasm), encoded by IDEJOOOH_04416. MetaNetX MNXR102985.
- H2O + Phosphatidylglycerol (dihexadec-9-enoyl, n-C16:1) -> 1-Acyl-sn-glycero-3-phosphoglycerol (n-C16:1) + H+ + Hexadecenoate (n-C16:1) in the periplasm. Phospholipase A2 (phosphatidylglycerol, n-C16:1) (periplasm), encoded by IDEJOOOH_04416. MetaNetX MNXR103007.
- 1-Acyl-sn-glycero-3-phosphoglycerol (n-C16:1) + H2O -> Glycerophosphoglycerol + H+ + Hexadecenoate (n-C16:1) in the periplasm. Lysophospholipase L1 (2-acylglycerophosphoglycerol, n-C16:1) (periplasm), encoded by IDEJOOOH_01255. MetaNetX MNXR101159.
- 2 Phosphatidylglycerol (dioctadecanoyl, n-C18:0) <-> Cardiolipin (tetraoctadecanoyl, n-C18:0) + Glycerol in the periplasm. Cardiolipin synthase (periplasmic, n-C18:0), encoded by IDEJOOOH_00677 or IDEJOOOH_00959 or IDEJOOOH_01599. MetaNetX MNXR96787.
- Cardiolipin (tetraoctadecanoyl, n-C18:0) + H2O -> H+ + 1,2-dioctadecanoyl-sn-glycerol 3-phosphate + Phosphatidylglycerol (dioctadecanoyl, n-C18:0) in the periplasm. Cardiolipin hydrolase (periplasm, n-C18:0), no gene assigned. MetaNetX MNXR96779.
- H2O + 1,2-dioctadecanoyl-sn-glycerol 3-phosphate -> 1,2-Diacyl-sn-glycerol (dioctadecanoyl, n-C18:0) + Phosphate in the periplasm. Phosphatidate phosphatase (periplasmic, n-C18:0), encoded by IDEJOOOH_01571. MetaNetX MNXR102354.
- H2O + Phosphatidylglycerol (dioctadecanoyl, n-C18:0) -> 2-Acyl-sn-glycero-3-phosphoglycerol (n-C18:0) + H+ + Octadecanoate (n-C18:0) in the periplasm. Phospholipase A1 (phosphatidylglycerol, n-C18:0) (periplasm), encoded by IDEJOOOH_04416. MetaNetX MNXR102986.
- 2 Phosphatidylglycerol (dioctadec-11-enoyl, n-C18:1) <-> Cardiolipin (tetraoctadec-11-enoyl, n-C18:1) + Glycerol in the periplasm. Cardiolipin synthase (periplasmic, n-C18:1), encoded by IDEJOOOH_00677 or IDEJOOOH_00959 or IDEJOOOH_01599. MetaNetX MNXR96788.
- Cardiolipin (tetraoctadec-11-enoyl, n-C18:1) + H2O -> H+ + 1,2-dioctadec-11-enoyl-sn-glycerol 3-phosphate + Phosphatidylglycerol (dioctadec-11-enoyl, n-C18:1) in the periplasm. Cardiolipin hydrolase (periplasm, n-C18:1), no gene assigned. MetaNetX MNXR96780.
- H2O + 1,2-dioctadec-11-enoyl-sn-glycerol 3-phosphate -> 1,2-Diacyl-sn-glycerol (dioctadec-11-enoyl, n-C18:1) + Phosphate in the periplasm. Phosphatidate phosphatase (periplasmic, n-C18:1), encoded by IDEJOOOH_01571. MetaNetX MNXR102356.
- H2O + Phosphatidylglycerol (dioctadec-11-enoyl, n-C18:1) -> 2-Acyl-sn-glycero-3-phosphoglycerol (n-C18:1) + H+ + Octadecenoate (n-C18:1) in the periplasm. Phospholipase A1 (phosphatidylglycerol, n-C18:1) (periplasm), encoded by IDEJOOOH_04416. MetaNetX MNXR102987.
- H2O + Phosphatidylglycerophosphate (ditetradecanoyl, n-C14:0) -> Phosphatidylglycerol (ditetradecanoyl, n-C14:0) + Phosphate in the periplasm. Phosphatidylglycerol phosphate phosphatase (periplasm, n-C14:0), encoded by IDEJOOOH_01346 or IDEJOOOH_01571. MetaNetX MNXR102561.
- H2O + Phosphatidylglycerophosphate (ditetradec-7-enoyl, n-C14:1) -> Phosphatidylglycerol (ditetradec-7-enoyl, n-C14:1) + Phosphate in the periplasm. Phosphatidylglycerol phosphate phosphatase (periplasm, n-C14:1), encoded by IDEJOOOH_01346 or IDEJOOOH_01571. MetaNetX MNXR102562.
- H2O + Phosphatidylglycerophosphate (dihexadecanoyl, n-C16:0) -> Phosphatidylglycerol (dihexadecanoyl, n-C16:0) + Phosphate in the periplasm. Phosphatidylglycerol phosphate phosphatase (periplasm, n-C16:0) (EC 3.1.3.27), encoded by IDEJOOOH_01346 or IDEJOOOH_01571. MetaNetX MNXR102563.
- H2O + Phosphatidylglycerophosphate (dihexadec-9-enoyl, n-C16:1) -> Phosphatidylglycerol (dihexadec-9-enoyl, n-C16:1) + Phosphate in the periplasm. Phosphatidylglycerol phosphate phosphatase (periplasm, n-C16:1) (EC 3.1.3.27), encoded by IDEJOOOH_01346 or IDEJOOOH_01571. MetaNetX MNXR102565.
- H2O + Phosphatidylglycerophosphate (dioctadecanoyl, n-C18:0) -> Phosphatidylglycerol (dioctadecanoyl, n-C18:0) + Phosphate in the periplasm. Phosphatidylglycerol phosphate phosphatase (periplasm, n-C18:0) (EC 3.1.3.27), encoded by IDEJOOOH_01346 or IDEJOOOH_01571. MetaNetX MNXR102566.
- H2O + Phosphatidylglycerophosphate (dioctadec-11-enoyl, n-C18:1) -> Phosphatidylglycerol (dioctadec-11-enoyl, n-C18:1) + Phosphate in the periplasm. Phosphatidylglycerol phosphate phosphatase (periplasm, n-C18:1) (EC 3.1.3.27), encoded by IDEJOOOH_01346 or IDEJOOOH_01571. MetaNetX MNXR102567.
- H2O + Phosphatidylethanolamine (didodecanoyl, n-C12:0) -> 2-Acyl-sn-glycero-3-phosphoethanolamine (n-C12:0) + Dodecanoate (n-C12:0) + H+ in the periplasm. Phospholipase A1 (phosphatidylethanolamine, n-C12:0) (periplasm), encoded by IDEJOOOH_04416. MetaNetX MNXR102974.
- H2O + Phosphatidylethanolamine (ditetradecanoyl, n-C14:0) -> 2-Acyl-sn-glycero-3-phosphoethanolamine (n-C14:0) + H+ + Tetradecanoate (n-C14:0) in the periplasm. Phospholipase A1 (phosphatidylethanolamine, n-C14:0) (periplasm), encoded by IDEJOOOH_04416. MetaNetX MNXR102975.
- H2O + Phosphatidylethanolamine (ditetradec-7-enoyl, n-C14:1) -> 2-Acyl-sn-glycero-3-phosphoethanolamine (n-C14:1) + H+ + Tetradecenoate (n-C14:1) in the periplasm. Phospholipase A1 (phosphatidylethanolamine, n-C14:1) (periplasm), encoded by IDEJOOOH_04416. MetaNetX MNXR102976.
- H2O + Phosphatidylethanolamine (dihexadecanoyl, n-C16:0) -> 2-Acyl-sn-glycero-3-phosphoethanolamine (n-C16:0) + H+ + Hexadecanoate (n-C16:0) in the periplasm. Phospholipase A1 (phosphatidylethanolamine, n-C16:0) (periplasm) (EC 3.1.1.32), encoded by IDEJOOOH_04416. MetaNetX MNXR102977.
- H2O + Phosphatidylethanolamine (dihexadec-9enoyl, n-C16:1) -> 2-Acyl-sn-glycero-3-phosphoethanolamine (n-C16:1) + H+ + Hexadecenoate (n-C16:1) in the periplasm. Phospholipase A1 (phosphatidylethanolamine, n-C16:1) (periplasm), encoded by IDEJOOOH_04416. MetaNetX MNXR102978.
- H2O + Phosphatidylethanolamine (dioctadecanoyl, n-C18:0) -> 2-Acyl-sn-glycero-3-phosphoethanolamine (n-C18:0) + H+ + Octadecanoate (n-C18:0) in the periplasm. Phospholipase A1 (phosphatidylethanolamine, n-C18:0) (periplasm) (EC 3.1.1.32), encoded by IDEJOOOH_04416. MetaNetX MNXR102979.
- H2O + Phosphatidylethanolamine (dioctadec-11-enoyl, n-C18:1) -> 2-Acyl-sn-glycero-3-phosphoethanolamine (n-C18:1) + H+ + Octadecenoate (n-C18:1) in the periplasm. Phospholipase A1 (phosphatidylethanolamine, n-C18:1) (periplasm), encoded by IDEJOOOH_04416. MetaNetX MNXR102980.
- H2O + Phosphatidylethanolamine (didodecanoyl, n-C12:0) -> 1-Acyl-sn-glycero-3-phosphoethanolamine (n-C12:0) + Dodecanoate (n-C12:0) + H+ in the periplasm. Phospholipase A2 (phosphatidylethanolamine, n-C12:0) (periplasm), encoded by IDEJOOOH_04416. MetaNetX MNXR102996.
- 1-Acyl-sn-glycero-3-phosphoethanolamine (n-C12:0) + H2O -> Dodecanoate (n-C12:0) + Sn-Glycero-3-phosphoethanolamine + H+ in the periplasm. Lysophospholipase L1 (2-acylglycerophosphoethanolamine, n-C12:0) (periplasm), encoded by IDEJOOOH_01255. MetaNetX MNXR101148.
- Sn-Glycero-3-phosphoethanolamine + H2O -> Ethanolamine + Glycerol 3-phosphate + H+ in the periplasm. Glycerophosphodiester phosphodiesterase (Glycerophosphoethanolamine) (EC 3.1.4.2, 3.1.4.46), no gene assigned. Rhea 29319, 29320; KEGG R01470; MetaNetX MNXR100411.
- H2O + Phosphatidylethanolamine (ditetradec-7-enoyl, n-C14:1) -> 1-Acyl-sn-glycero-3-phosphoethanolamine (n-C14:1) + H+ + Tetradecenoate (n-C14:1) in the periplasm. Phospholipase A2 (phosphatidylethanolamine, n-C14:1) (periplasm), encoded by IDEJOOOH_04416. MetaNetX MNXR102998.
- 1-Acyl-sn-glycero-3-phosphoethanolamine (n-C14:1) + H2O -> Sn-Glycero-3-phosphoethanolamine + H+ + Tetradecenoate (n-C14:1) in the periplasm. Lysophospholipase L1 (2-acylglycerophosphoethanolamine, n-C14:1) (periplasm), encoded by IDEJOOOH_01255. MetaNetX MNXR101150.
- H2O + Phosphatidylethanolamine (dihexadec-9enoyl, n-C16:1) -> 1-Acyl-sn-glycero-3-phosphoethanolamine (n-C16:1) + H+ + Hexadecenoate (n-C16:1) in the periplasm. Phospholipase A2 (phosphatidylethanolamine, n-C16:1) (periplasm), encoded by IDEJOOOH_04416. MetaNetX MNXR103000.
- 1-Acyl-sn-glycero-3-phosphoethanolamine (n-C16:1) + H2O -> Sn-Glycero-3-phosphoethanolamine + H+ + Hexadecenoate (n-C16:1) in the periplasm. Lysophospholipase L1 (2-acylglycerophosphoethanolamine, n-C16:1) (periplasm), encoded by IDEJOOOH_01255. MetaNetX MNXR101152.
- CDP-1,2-ditetradecanoylglycerol + H2O -> CMP + 2 H+ + 1,2-ditetradecanoyl-sn-glycerol 3-phosphate in the cytosol. CDP-Diacylglycerol pyrophostatase (n-C14:0) (EC 3.6.1.26), encoded by IDEJOOOH_04337. MetaNetX MNXR96501.
- CTP + H+ + 1,2-ditetradecanoyl-sn-glycerol 3-phosphate -> CDP-1,2-ditetradecanoylglycerol + Diphosphate in the cytosol. CDP-diacylglycerol synthetase (n-C14:0) (EC 2.7.7.41), encoded by IDEJOOOH_00836 or IDEJOOOH_03579. MetaNetX MNXR97155.
- H2O + 1,2-ditetradecanoyl-sn-glycerol 3-phosphate -> 1,2-Diacyl-sn-glycerol (ditetradecanoyl, n-C14:0) + Phosphate in the cytosol. Phosphatidate phosphatase (n-C14:0), encoded by IDEJOOOH_01571 or IDEJOOOH_03338. MetaNetX MNXR102348.
- 1,2-Diacyl-sn-glycerol (ditetradecanoyl, n-C14:0) + ATP -> ADP + H+ + 1,2-ditetradecanoyl-sn-glycerol 3-phosphate in the cytosol. Diacylglycerol kinase (n-C14:0), encoded by IDEJOOOH_02334 or IDEJOOOH_04020. MetaNetX MNXR97092.
- CDP-1,2-dihexadecanoylglycerol + H2O -> CMP + 2 H+ + 1,2-dihexadecanoyl-sn-glycerol 3-phosphate in the cytosol. CDP-Diacylglycerol pyrophostatase (n-C16:0) (EC 3.6.1.26), encoded by IDEJOOOH_04337. MetaNetX MNXR96503.
- CTP + H+ + 1,2-dihexadecanoyl-sn-glycerol 3-phosphate -> CDP-1,2-dihexadecanoylglycerol + Diphosphate in the cytosol. CDP-diacylglycerol synthetase (n-C16:0) (EC 2.7.7.41), encoded by IDEJOOOH_00836 or IDEJOOOH_03579. MetaNetX MNXR97157.
- H2O + 1,2-dihexadecanoyl-sn-glycerol 3-phosphate -> 1,2-Diacyl-sn-glycerol (dihexadecanoyl, n-C16:0) + Phosphate in the cytosol. Phosphatidate phosphatase (n-C16:0) (EC 3.1.3.4), encoded by IDEJOOOH_01571 or IDEJOOOH_03338. MetaNetX MNXR102350.
- 1,2-Diacyl-sn-glycerol (dihexadecanoyl, n-C16:0) + ATP -> ADP + H+ + 1,2-dihexadecanoyl-sn-glycerol 3-phosphate in the cytosol. Diacylglycerol kinase (n-C16:0) (EC 2.7.1.107), encoded by IDEJOOOH_02334 or IDEJOOOH_03325 or IDEJOOOH_04020. MetaNetX MNXR97094.
- CDP-1,2-dioctadecanoylglycerol + H2O -> CMP + 2 H+ + 1,2-dioctadecanoyl-sn-glycerol 3-phosphate in the cytosol. CDP-Diacylglycerol pyrophostatase (n-C18:0) (EC 3.6.1.26), encoded by IDEJOOOH_04337. MetaNetX MNXR96506.
- CTP + H+ + 1,2-dioctadecanoyl-sn-glycerol 3-phosphate -> CDP-1,2-dioctadecanoylglycerol + Diphosphate in the cytosol. CDP-diacylglycerol synthetase (n-C18:0) (EC 2.7.7.41), encoded by IDEJOOOH_00836 or IDEJOOOH_03579. MetaNetX MNXR97160.
- H2O + 1,2-dioctadecanoyl-sn-glycerol 3-phosphate -> 1,2-Diacyl-sn-glycerol (dioctadecanoyl, n-C18:0) + Phosphate in the cytosol. Phosphatidate phosphatase (n-C18:0), encoded by IDEJOOOH_01571 or IDEJOOOH_03338. MetaNetX MNXR102354.
- 1,2-Diacyl-sn-glycerol (dioctadecanoyl, n-C18:0) + ATP -> ADP + H+ + 1,2-dioctadecanoyl-sn-glycerol 3-phosphate in the cytosol. Diacylglycerol kinase (n-C18:0), encoded by IDEJOOOH_02334 or IDEJOOOH_04020. MetaNetX MNXR97098.
- CDP-1,2-dioctadec-11-enoylglycerol + H2O -> CMP + 2 H+ + 1,2-dioctadec-11-enoyl-sn-glycerol 3-phosphate in the cytosol. CDP-Diacylglycerol pyrophostatase (n-C18:1) (EC 3.6.1.26), encoded by IDEJOOOH_04337. MetaNetX MNXR96507.
- CTP + H+ + 1,2-dioctadec-11-enoyl-sn-glycerol 3-phosphate -> CDP-1,2-dioctadec-11-enoylglycerol + Diphosphate in the cytosol. CDP-diacylglycerol synthetase (n-C18:1) (EC 2.7.7.41), encoded by IDEJOOOH_00836 or IDEJOOOH_03579. MetaNetX MNXR97161.
- H2O + 1,2-dioctadec-11-enoyl-sn-glycerol 3-phosphate -> 1,2-Diacyl-sn-glycerol (dioctadec-11-enoyl, n-C18:1) + Phosphate in the cytosol. Phosphatidate phosphatase (n-C18:1), encoded by IDEJOOOH_01571. MetaNetX MNXR102356.
- 1,2-Diacyl-sn-glycerol (dioctadec-11-enoyl, n-C18:1) + ATP -> ADP + H+ + 1,2-dioctadec-11-enoyl-sn-glycerol 3-phosphate in the cytosol. Diacylglycerol kinase (n-C18:1), encoded by IDEJOOOH_02334 or IDEJOOOH_04020. MetaNetX MNXR97100.